cyclopropane fatty acid (CFA) biosynthesis in an organism or community that the file does not name
Subsystem of ecoli_k12 (kshitijtandon/fisabio-gapseq-workshop), a genome-scale metabolic model of an organism or community that the file does not name. It holds 5 reactions and 1 gene.

reaction | equation | compartment | EC | gene rule | PMID
S-Adenosyl-L-methionine:unsaturated-phospholipid methyltransferase (cyclizing) | S-Adenosyl-L-methionine + Phospholipid olefinic fatty acid => H+ + S-Adenosyl-homocysteine + Phospholipid cyclopropane fatty acid | cytosol | 2.1.1.79 | NP_416178.1 | -
cyclopropane fatty acid synthase (Phosphatidylethanolamine, n-C16:0) | 2 S-Adenosyl-L-methionine + phosphatidylethanolamine dihexadec-9enoyl => 3 H+ + 2 S-Adenosyl-homocysteine + cyclopropane phosphatidylethanolamine dihexadec-9,10-cyclo-anoyl | cytosol | 2.1.1.79 | NP_416178.1 | -
cyclopropane fatty acid synthase (Phosphatidylglycerol, n-C16:0) | 2 S-Adenosyl-L-methionine + Phosphatidylglycerol dihexadec-9-enoyl => 2 H+ + 2 S-Adenosyl-homocysteine + cyclopropane phosphatidylglycerol dihexadec-9,10-cyclo-anoyl | cytosol | 2.1.1.79 | NP_416178.1 | -
cyclopropane fatty acid synthase (Phosphatidylethanolamine, n-C18:0) | 2 S-Adenosyl-L-methionine + phosphatidylethanolamine dioctadec-11-enoyl => 3 H+ + 2 S-Adenosyl-homocysteine + cyclopropane phosphatidylethanolamine dioctadec-11,12-cyclo-anoyl | cytosol | 2.1.1.79 | NP_416178.1 | -
cyclopropane fatty acid synthase (Phosphatidylglycerol, n-C18:0) | 2 S-Adenosyl-L-methionine + Phosphatidylglycerol dioctadec-11-enoyl => 2 H+ + 2 S-Adenosyl-homocysteine + cyclopropane phosphatidylglycerol dioctadec-11,12-cyclo-anoyl | cytosol | 2.1.1.79 | NP_416178.1 | -